One subsystem of Bacillus cereus AH187 (F4810/72) (Tharos-ux/miscoto_tp), a genome-scale metabolic model of Bacillus cereus AH187: 10 reactions and 13 genes.

1. glutamate-1-semialdehyde aminotransferase, EC 5.4.3.8
   L-Glutamate 1-semialdehyde <-> 5-Amino-4-oxopentanoate  (cytosol)
   Genes: 6666666.58844.peg.4753 or 6666666.58844.peg.831

2. porphobilinogen synthase, EC 4.2.1.24
   2 5-Amino-4-oxopentanoate -> H+ + 2 H2O + Porphobilinogen  (cytosol)
   Genes: 6666666.58844.peg.4754

3. hydroxymethylbilane synthase, EC 4.3.1.8
   H2O + 4 Porphobilinogen -> 4 Ammonium + Hydroxymethylbilane  (cytosol)
   Genes: 6666666.58844.peg.4756

4. uroporphyrinogen-III synthase, EC 4.2.1.75
   Hydroxymethylbilane -> H2O + Uroporphyrinogen III  (cytosol)
   Genes: 6666666.58844.peg.2472 or 6666666.58844.peg.4755

5. uroporphyrinogen decarboxylase (uroporphyrinogen III), EC 4.1.1.37
   4 H+ + Uroporphyrinogen III -> 4 CO2 + Coproporphyrinogen III  (cytosol)
   Genes: 6666666.58844.peg.1426

6. coproporphyrinogen oxidase (O2 required), EC 1.3.3.3
   O2 + 2 H+ + Coproporphyrinogen III -> 2 H2O + 2 CO2 + Protoporphyrinogen IX  (cytosol)
   Genes: 6666666.58844.peg.4607

7. protoporphyrin hydrolase, EC 1.3.3.4
   3 O2 + 2 Protoporphyrinogen IX -> 6 H2O + 2 Protoporphyrin  (cytosol)
   Genes: 6666666.58844.peg.1428 or 6666666.58844.peg.2698

8. Ferrochelatase, cytosol
   Fe2+ + Protoporphyrin -> 2 H+ + Protoheme  (cytosol)
   Genes: 6666666.58844.peg.1427 or 6666666.58844.peg.1510

9. Heme O synthase, EC 2.5.1.-
   H2O + Protoheme + Farnesyl diphosphate -> Diphosphate + Heme O  (cytosol)
   Genes: 6666666.58844.peg.4229

10. uroporphyrinogen decarboxylase (uroporphyrinogen I), EC 4.1.1.37
   4 H+ + UroporphyrinogenI -> 4 CO2 + Coproporphyrinogen I  (cytosol)
   Genes: 6666666.58844.peg.1426

Genes: 6666666.58844.peg.4607, 6666666.58844.peg.1427, 6666666.58844.peg.1510, 6666666.58844.peg.4753, 6666666.58844.peg.831, 6666666.58844.peg.4229, 6666666.58844.peg.4756, 6666666.58844.peg.4754, 6666666.58844.peg.1428, 6666666.58844.peg.2698, 6666666.58844.peg.2472, 6666666.58844.peg.4755, 6666666.58844.peg.1426

Subsystem: Heme synthesis